NT5002 (franciscozorrilla/melanie_screen_GEMs): Aromatic Acid Breakdown
Organism: an organism or community that the file does not name
3 reactions and 2 genes.
The model file names no subsystems; reactions are grouped by the subsystem or pathway that their identifiers have in BiGG, VMH, KEGG or MetaCyc, so a group may be only a fragment of its pathway.

- H+ [periplasm] + 3 Hydroxyphenylacetic acid [periplasm] → H+ [cytosol] + 3 Hydroxyphenylacetic acid [cytosol]. HPA permease, no gene assigned.
- H+ + Nicotinamide adenine dinucleotide - reduced + O2 + 3 Hydroxyphenylacetic acid → H2O + Nicotinamide adenine dinucleotide + 3-4-Dihydroxyphenylacetate in the cytosol. HPA monooxygenase (EC 1.14.14.9), encoded by NZ_CP072255_1_1616.
- Phenylacetic acid [extracellular space] ⇌ Phenylacetic acid [periplasm]. Phenylacetic acid transport via outer membrane porin, encoded by NZ_CP072255_1_2882.